Reactions with no subsystem in Sarcina nov ERR1203932
Subsystem of AGORA2 Sarcina nov ERR1203932, a genome-scale metabolic model of Sarcina nov ERR1203932, version 2.01. It holds 7 reactions and 8 genes.

- ADP [cytosol] + 4 H+ [extracellular space] + phosphate [cytosol] → ATP [cytosol] + H2O [cytosol] + 3 H+ [cytosol]. ATP synthase (four protons for one ATP) (EC 3.6.3.14), encoded by ERR1203932.contigs.RAST.CDS.301 and unknown genes and ERR1203932.contigs.RAST.CDS.303 and unknown genes and ERR1203932.contigs.RAST.CDS.302 and ERR1203932.contigs.RAST.CDS.304 and ERR1203932.contigs.RAST.CDS.305. MetaNetX MNXR81785.
- Reduced ferredoxin → Oxidized ferredoxin + Hydrogen in the cytosol. hydrogen:ferredoxin oxidoreductase (EC 1.12.7.2), no gene assigned.
- 2 H+ [cytosol] + Nitrate [cytosol] + Ubiquinol-8 [cytosol] → H2O [cytosol] + 2 H+ [extracellular space] + Nitrite [cytosol] + Ubiquinone-8 [cytosol]. Nitrate reductase (Ubiquinol-8) (EC 1.7.99.4), encoded by ERR1203932.contigs.RAST.CDS.2722. MetaNetX MNXR55771.
- 5 H+ + 3 NADH + Nitrite → 2 H2O + 3 NAD+ + Ammonium in the cytosol. nitrite Reductase (NADH) (EC 1.7.1.15), encoded by ERR1203932.contigs.RAST.CDS.2723 or ERR1203932.contigs.RAST.CDS.2724 or (ERR1203932.contigs.RAST.CDS.2722 and unknown genes. MetaNetX MNXR83471.
- 5 H+ + 3 NADPH + Nitrite → 2 H2O + 3 NADP+ + Ammonium in the cytosol. Nitrite reductase (NADP) (EC 1.7.1.4), encoded by ERR1203932.contigs.RAST.CDS.2723 or ERR1203932.contigs.RAST.CDS.2724. MetaNetX MNXR83472.
- 2 H+ [cytosol] + Menaquinol 8 [cytosol] + Nitrate [cytosol] → H2O [cytosol] + 2 H+ [extracellular space] + Menaquinone 8 [cytosol] + Nitrite [cytosol]. Nitrate reductase (Menaquinol-8) (EC 1.7.99.4), encoded by ERR1203932.contigs.RAST.CDS.2722. MetaNetX MNXR69545.
- 0.0030965 10-Formyltetrahydrofolate + 0.0030965 2-Demethylmenaquinone 8 + 0.0030965 5-Methyltetrahydrofolate + 0.0030965 acyl carrier protein + 0.025011 Peptidoglycan polymer (n subunits) + 0.0030965 Adenosylcobalamin + 0.42793 L-alanine + 0.0030965 S-Adenosyl-L-methionine + 0.2467 L-arginine + 0.20083 L-asparagine + 0.20083 L-aspartate + 40.1102 ATP + 0.0030965 calcium(2+) + 0.0030965 Chloride + 0.010648 cardiolipin (tetraoctadecanoyl, n-C18:0) + 0.010648 cardiolipin (14-methyl-hexadecanoyl, anteiso-C17) + 0.010648 cardiolipin (15-methyl-hexadecanoyl, iso-C17) + 0.0030965 CoA + 0.0030965 Co2+ + 0.084104 CTP + 0.0030965 Cu2+ + 0.076147 L-cysteine + 0.023044 dATP + 0.0090047 dCTP + 0.0090047 dGTP + DNA replication + 0.023044 dTTP + 0.0030965 FAD + 0.0030965 Fe2+ + 0.0030965 Fe3+ + 0.21909 L-glutamine + 0.21909 L-glutamate + 0.50987 Glycine + 0.001806 glycerol teichoic acid (n=45), linked, unsubstituted + 0.001806 glycerol teichoic acid (n=45), linked, D-ala substituted + 0.001806 glycerol teichoic acid (n=45), linked, glucose substituted + 0.0030965 Reduced glutathione + 0.13541 GTP + 35.5403 H2O + 0.079264 L-histidine + 0.2418 L-isoleucine + 0.0030965 potassium + 0.37539 L-leucine + 0.28544 L-lysine + 0.1278 L-methionine + 0.0030965 magnesium + 0.0030965 Mn2+ + 0.0030965 Menaquinone 8 + 0.0030965 NAD+ + 0.0030965 NADP+ + 0.010648 phosphatidylethanolamine (dioctadecanoyl, n-C18:0) + 0.010648 Phosphatidylethanolamine (14-methyl-hexadecanoyl, anteiso-C17) + 0.010648 Phosphatidylethanolamine (15-methyl-hexadecanoyl, iso-C17) + 0.010648 Phosphatidylglycerol (dioctadecanoyl, n-C18:0) + 0.010648 Phosphatidylglycerol (14-methyl-hexadecanoyl, anteiso-C17) + 0.010648 Phosphatidylglycerol (15-methyl-hexadecanoyl, iso-C17) + 0.15452 L-phenylalanine + 0.0030965 Protoheme + 0.18435 L-proline + Protein biosynthesis + 0.0030965 Putrescine + 0.0030965 Pyridoxal 5-phosphate + 0.0030965 Ubiquinone-8 + 0.0030965 Riboflavin + RNA transcription + 0.17946 L-serine + 0.0030965 Siroheme + 0.0030965 sulfate + 0.0030965 Spermidine + 0.001885 minor teichoic acid (acetylgalactosamine glucose phosphate, n=30) + 0.0030965 5,6,7,8-Tetrahydrofolate + 0.0030965 Thiamine diphosphate + 0.21107 L-threonine + 0.047202 L-tryptophan + 0.12068 L-tyrosine + 0.025011 Undecaprenyl diphosphate + 0.090832 UTP + 0.35223 L-valine + 0.0030965 Zinc → 0.025011 Peptidoglycan polymer (n-1 subunits) + 40 ADP + 0.0030965 apoprotein + Produced biomass + 0.0030965 Cobinamide + 0.0030965 5,6-Dimethylbenzimidazole + 40 H+ + 39.9969 phosphate + 0.48462 Diphosphate in the cytosol. bio1, no gene assigned.

Genes: ERR1203932.contigs.RAST.CDS.301, ERR1203932.contigs.RAST.CDS.303, ERR1203932.contigs.RAST.CDS.302, ERR1203932.contigs.RAST.CDS.304, ERR1203932.contigs.RAST.CDS.305, ERR1203932.contigs.RAST.CDS.2722, ERR1203932.contigs.RAST.CDS.2723, ERR1203932.contigs.RAST.CDS.2724